# Cardiolipin Biosynthesis CL(22:6(4Z,7Z,10Z,13Z,16Z,19Z)/22:5(4Z,7Z,10Z,13Z,16Z)/22:6(4Z,7Z,10Z,13Z,16Z,19Z)/16:1(9Z)) (SMP0341439)

Organism: Mus musculus
Category: Metabolite Pathway / Metabolic

## Description
Cardiolipin (CL) is an important component of the inner mitochondrial membrane where it constitutes about 20% of the total lipid composition. It is essential for the optimal function of numerous enzymes that are involved in mitochondrial energy metabolism (Wikipedia). Cardiolipin biosynthesis occurs mainly in the mitochondria, but there also exists an alternative synthesis route for CDP-diacylglycerol that takes place in the endoplasmic reticulum. This second route may supplement this pathway. All membrane-localized enzymes are coloured dark green in the image. First, dihydroxyacetone phosphate (or glycerone phosphate) from glycolysis is used by the cytosolic enzyme glycerol-3-phosphate dehydrogenase [NAD(+)] to synthesize sn-glycerol 3-phosphate. Second, the mitochondrial outer membrane enzyme glycerol-3-phosphate acyltransferase esterifies an acyl-group to the sn-1 position of sn-glycerol 3-phosphate to form 1-acyl-sn-glycerol 3-phosphate (lysophosphatidic acid or LPA). Third, the enzyme 1-acyl-sn-glycerol-3-phosphate acyltransferase converts LPA into phosphatidic acid (PA or 1,2-diacyl-sn-glycerol 3-phosphate) by esterifying an acyl-group to the sn-2 position of the glycerol backbone. PA is then transferred to the inner mitochondrial membrane to continue cardiolipin synthesis. Fourth, magnesium-dependent phosphatidate cytidylyltransferase catalyzes the conversion of PA into CDP-diacylglycerol. Fifth, CDP-diacylglycerol--glycerol-3-phosphate 3-phosphatidyltransferase synthesizes phosphatidylglycerophosphate (PGP). Sixth, phosphatidylglycerophosphatase and protein-tyrosine phosphatase dephosphorylates PGP to form phosphatidylglycerol (PG). Last, cardiolipin synthase catalyzes the synthesis of cardiolipin by transferring a phosphatidyl group from a second CDP-diacylglycerol to PG. It requires a divalent metal cation cofactor.

## References
PMID 3027100, PMID 3755721, PMID 3015943, PMID 1721057, PMID 16682971, PMID 16141072